L-lysine biosynthesis I in an organism or community that the file does not name
Subsystem of 374_genome (pavan-kumar-s/community_modelling), a genome-scale metabolic model of an organism or community that the file does not name. It holds 4 reactions and 4 genes.

reaction | equation | compartment | EC | gene rule | PMID
ATP:L-aspartate 4-phosphotransferase | ATP + L-Aspartate <=> ADP + 4-Phospho-L-aspartate | cytosol | 2.7.2.4 | NODE_1_178854_180155 | -
L-Aspartate-4-semialdehyde:NADP+ oxidoreductase (phosphorylating) | Phosphate + NADP + L-Aspartate4-semialdehyde <=> H+ + NADPH + 4-Phospho-L-aspartate | cytosol | 1.2.1.11 | NODE_1_180417_181430 | -
L-Aspartate-4-semialdehyde hydro-lyase (adding pyruvate and cyclizing) | Pyruvate + L-Aspartate4-semialdehyde => H2O + H+ + (2S,4S)-4-Hydroxy-2,3,4,5-tetrahydrodipicolinate | cytosol | 4.3.3.7, 4.2.1.52 | NODE_2_310036_310902 | -
N-Succinyl-L-2,6-diaminoheptanedioate:2-oxoglutarate amino-transferase | 2-Oxoglutarate + N-Succinyl-L-2,6-diaminopimelate <=> L-Glutamate + N-Succinyl-L-2-amino-6-oxopimelate | cytosol | 2.6.1.17 | NODE_1_260200_261459 | -

Genes: NODE_1_178854_180155, NODE_1_180417_181430, NODE_2_310036_310902, NODE_1_260200_261459